Glycerophospholipid metabolism in Acinetobacter baumannii AB210 (part 2 of 2)
Subsystem of AGORA2 Acinetobacter baumannii AB210, a genome-scale metabolic model of Acinetobacter baumannii AB210, version 2.01. It holds 182 reactions and 24 genes.

reaction | equation | compartment | EC | gene rule | PMID
isotetradecanoyl-phosphatidate cytidylyltransferase | CTP + proton + 1,2-diisotetradecanoyl-sn-glycerol 3-phosphate (12-methyl-tridecanoyl, iso-C14) → CDP-1,2-diisotetradecanoylglycerol (12-methyl-tridecanoyl, iso-C14) + Diphosphate | cytosol | 2.7.7.41 | AB210_RS17465 | -
isotetradecanoyl-CDPdiacylglycerolsn-glycerol-3-phosphate 3-phosphatidyltransferase | CDP-1,2-diisotetradecanoylglycerol (12-methyl-tridecanoyl, iso-C14) + Glycerol 3-phosphate → CMP + proton + Phosphatidylglycerophosphate (12-methyltridecanoyl, iso-C14) | cytosol | 2.7.8.5 | AB210_RS13670 | -
isotetradecanoyl-Phosphatidylglycerophosphate phosphohydrolase | Water + Phosphatidylglycerophosphate (12-methyltridecanoyl, iso-C14) → Phosphatidylglycerol (12-methyltridecanoyl, iso-C14) + hydrogenphosphate | cytosol | 3.1.3.27 | AB210_RS0104565 | -
isotetradecanoyl-CDPdiacylglycerol-serine O-phosphatidyltransferase | CDP-1,2-diisotetradecanoylglycerol (12-methyl-tridecanoyl, iso-C14) + L-serine → CMP + proton + Phosphatidylserine (12-methyl-tridecanoyl, iso-C14) | cytosol | 2.7.8.8 | AB210_RS12245 | -
isotetradecanoyl-phosphatidylserine decarboxylase | proton + Phosphatidylserine (12-methyl-tridecanoyl, iso-C14) → Carbon dioxide + Phosphatidylethanolamine (12-methyl-tridecanoyl, iso-C14) | cytosol | 4.1.1.65 | AB210_RS14535 | -
isopentadecanoyl-glycerol-3-phosphate O-acyltransferase | Glycerol 3-phosphate + proton + fa3coa,Iso-C15:0 CoA Isopentadecanoyl-CoA → 1-isopentadecanoyl-sn-glycerol 3-phosphate (13-methyl-tetradecanoyl, iso-C15) + Coenzyme A | cytosol | 2.3.1.15 | AB210_RS12615 | -
isopentadecanoyl-1-acylglycerol-3-phosphate O-acyltransferase | 1-isopentadecanoyl-sn-glycerol 3-phosphate (13-methyl-tetradecanoyl, iso-C15) + fa3coa,Iso-C15:0 CoA Isopentadecanoyl-CoA → Coenzyme A + proton + 1,2-diisopentadecanoyl-sn-glycerol 3-phosphate (13-methyl-tetradecanoyl, iso-C15) | cytosol | 2.3.1.51 | AB210_RS18035 or AB210_RS22365 | -
isopentadecanoyl-phosphatidate cytidylyltransferase | CTP + proton + 1,2-diisopentadecanoyl-sn-glycerol 3-phosphate (13-methyl-tetradecanoyl, iso-C15) → CDP-1,2-diisopentadecanoylglycerol (13-methyl-tetradecanoyl, iso-C15) + Diphosphate | cytosol | 2.7.7.41 | AB210_RS17465 | -
isopentadecanoyl-CDPdiacylglycerolsn-glycerol-3-phosphate 3-phosphatidyltransferase | CDP-1,2-diisopentadecanoylglycerol (13-methyl-tetradecanoyl, iso-C15) + Glycerol 3-phosphate → CMP + proton + Phosphatidylglycerophosphate (13-methyltetradecanoyl, iso-C15) | cytosol | 2.7.8.5 | AB210_RS13670 | -
isopentadecanoyl-Phosphatidylglycerophosphate phosphohydrolase | Water + Phosphatidylglycerophosphate (13-methyltetradecanoyl, iso-C15) → Phosphatidylglycerol (13-methyltetradecanoyl, iso-C15) + hydrogenphosphate | cytosol | 3.1.3.27 | AB210_RS0104565 | -
isopentadecanoyl-CDPdiacylglycerol-serine O-phosphatidyltransferase | CDP-1,2-diisopentadecanoylglycerol (13-methyl-tetradecanoyl, iso-C15) + L-serine → CMP + proton + Phosphatidylserine (13-methyl-tetradecanoyl, iso-C15) | cytosol | 2.7.8.8 | AB210_RS12245 | -
isopentadecanoyl-phosphatidylserine decarboxylase | proton + Phosphatidylserine (13-methyl-tetradecanoyl, iso-C15) → Carbon dioxide + Phosphatidylethanolamine (13-methyl-tetradecanoyl, iso-C15) | cytosol | 4.1.1.65 | AB210_RS14535 | -
isohexadecanoyl-glycerol-3-phosphate O-acyltransferase | Glycerol 3-phosphate + proton + fa6coa,Iso-C16:0 CoA Isohexadecanoyl-CoA → 1-isohexadecanoyl-sn-glycerol 3-phosphate (14-methyl-pentadecanoyl, iso-C16) + Coenzyme A | cytosol | 2.3.1.15 | AB210_RS12615 | -
isohexadecanoyl-1-acylglycerol-3-phosphate O-acyltransferase | 1-isohexadecanoyl-sn-glycerol 3-phosphate (14-methyl-pentadecanoyl, iso-C16) + fa6coa,Iso-C16:0 CoA Isohexadecanoyl-CoA → Coenzyme A + proton + 1,2-diisohexadecanoyl-sn-glycerol 3-phosphate (14-methyl-pentadecanoyl, iso-C16) | cytosol | 2.3.1.51 | AB210_RS18035 or AB210_RS22365 | -
isohexadecanoyl-phosphatidate cytidylyltransferase | CTP + proton + 1,2-diisohexadecanoyl-sn-glycerol 3-phosphate (14-methyl-pentadecanoyl, iso-C16) → CDP-1,2-diisohexadecanoylglycerol (14-methyl-pentadecanoyl, iso-C16) + Diphosphate | cytosol | 2.7.7.41 | AB210_RS17465 | -
isohexadecanoyl-CDPdiacylglycerolsn-glycerol-3-phosphate 3-phosphatidyltransferase | CDP-1,2-diisohexadecanoylglycerol (14-methyl-pentadecanoyl, iso-C16) + Glycerol 3-phosphate → CMP + proton + Phosphatidylglycerophosphate (14-methylpentadecanoyl, iso-C16) | cytosol | 2.7.8.5 | AB210_RS13670 | -
isohexadecanoyl-Phosphatidylglycerophosphate phosphohydrolase | Water + Phosphatidylglycerophosphate (14-methylpentadecanoyl, iso-C16) → Phosphatidylglycerol (14-methylpentadecanoyl, iso-C16) + hydrogenphosphate | cytosol | 3.1.3.27 | AB210_RS0104565 | -
isohexadecanoyl-CDPdiacylglycerol-serine O-phosphatidyltransferase | CDP-1,2-diisohexadecanoylglycerol (14-methyl-pentadecanoyl, iso-C16) + L-serine → CMP + proton + Phosphatidylserine (14-methyl-pentadecanoyl, iso-C16) | cytosol | 2.7.8.8 | AB210_RS12245 | -
isohexadecanoyl-phosphatidylserine decarboxylase | proton + Phosphatidylserine (14-methyl-pentadecanoyl, iso-C16) → Carbon dioxide + Phosphatidylethanolamine (14-methyl-pentadecanoyl, iso-C16) | cytosol | 4.1.1.65 | AB210_RS14535 | -
isoheptadecanoyl-glycerol-3-phosphate O-acyltransferase | Glycerol 3-phosphate + fa11coa, Iso-C17:0 CoA Isoheptadecanoyl-CoA → 1-isoheptadecanoyl-sn-glycerol 3-phosphate (15-methyl-hexadecanoyl, iso-C17) + Coenzyme A | cytosol | 2.3.1.15 | AB210_RS12615 | -
isoheptadecanoyl-1-acylglycerol-3-phosphate O-acyltransferase | 1-isoheptadecanoyl-sn-glycerol 3-phosphate (15-methyl-hexadecanoyl, iso-C17) + fa11coa, Iso-C17:0 CoA Isoheptadecanoyl-CoA → Coenzyme A + 1,2-diisoheptadecanoyl-sn-glycerol 3-phosphate (15-methyl-hexadecanoyl, iso-C17) | cytosol | 2.3.1.51 | AB210_RS18035 or AB210_RS22365 | -
isoheptadecanoyl-phosphatidate cytidylyltransferase | CTP + proton + 1,2-diisoheptadecanoyl-sn-glycerol 3-phosphate (15-methyl-hexadecanoyl, iso-C17) → CDP-1,2-diisoheptadecanoylglycerol (15-methyl-hexadecanoyl, iso-C17) + Diphosphate | cytosol | 2.7.7.41 | AB210_RS17465 | -
isoheptadecanoyl-CDPdiacylglycerolsn-glycerol-3-phosphate 3-phosphatidyltransferase | CDP-1,2-diisoheptadecanoylglycerol (15-methyl-hexadecanoyl, iso-C17) + Glycerol 3-phosphate → CMP + proton + Phosphatidylglycerophosphate (15-methyl-hexadecanoyl, iso-C17) | cytosol | 2.7.8.5 | AB210_RS13670 | -
isoheptadecanoyl-Phosphatidylglycerophosphate phosphohydrolase | Water + Phosphatidylglycerophosphate (15-methyl-hexadecanoyl, iso-C17) → Phosphatidylglycerol (15-methyl-hexadecanoyl, iso-C17) + hydrogenphosphate | cytosol | 3.1.3.27 | AB210_RS0104565 | -
isoheptadecanoyl-CDPdiacylglycerol-serine O-phosphatidyltransferase | CDP-1,2-diisoheptadecanoylglycerol (15-methyl-hexadecanoyl, iso-C17) + L-serine → CMP + proton + Phosphatidylserine (15-methyl-hexadecanoyl, iso-C17) | cytosol | 2.7.8.8 | AB210_RS12245 | -
isoheptadecanoyl-phosphatidylserine decarboxylase | proton + Phosphatidylserine (15-methyl-hexadecanoyl, iso-C17) → Carbon dioxide + Phosphatidylethanolamine (15-methyl-hexadecanoyl, iso-C17) | cytosol | 4.1.1.65 | AB210_RS14535 | -
Glycerol-3-Phosphate Dehydrogenase (NAD) | Glycerol 3-phosphate + Nicotinamide adenine dinucleotide ⇌ Dihydroxyacetone phosphate + proton + Nicotinamide adenine dinucleotide - reduced | cytosol | 1.1.1.94 | AB210_RS13975 | -
Alkaline Phosphatase | Dihydroxyacetone phosphate + Water → glycerone + hydrogenphosphate | cytosol | 3.1.3.1 | AB210_RS22625 | -
glycerol-3-phosphate dehydrogenase (NADP) | Glycerol 3-phosphate + Nicotinamide adenine dinucleotide phosphate → Dihydroxyacetone phosphate + proton + Nicotinamide adenine dinucleotide phosphate - reduced | cytosol | 1.1.1.94 | AB210_RS13975 | -
glycerol-3-phosphate dehydrogenase (ubiquinone-8) | Glycerol 3-phosphate + Ubiquinone-8 → Dihydroxyacetone phosphate + Ubiquinol-8 | cytosol | 1.1.99.5 | AB210_RS07005 | -
glycerol-3-phosphate dehydrogenase (menaquinone-8) | Glycerol 3-phosphate + Menaquinone 8 → Dihydroxyacetone phosphate + Menaquinol 8 | cytosol | 1.1.99.5 | AB210_RS07005 | -
glycerol-3-phosphate dehydrogenase (demethylmenaquinone-8) | 2-Demethylmenaquinone 8 + Glycerol 3-phosphate → 2-Demethylmenaquinol 8 + Dihydroxyacetone phosphate | cytosol | 1.1.99.5 | AB210_RS07005 | -
glycerol 3 phosphate dehydrogenase FAD irreversible | Flavin adenine dinucleotide oxidized + Glycerol 3-phosphate → Dihydroxyacetone phosphate + Flavin adenine dinucleotide reduced | cytosol | - | AB210_RS07005 | -
Phosphatidylserine syntase (n-C14:0) | CDP-1,2-ditetradecanoylglycerol + L-serine → CMP + proton + phosphatidylserine (ditetradecanoyl, n-C14:0) | cytosol | 2.7.8.8 | AB210_RS12245 | -
Phosphatidylserine decarboxylase (n-C14:0) | proton + phosphatidylserine (ditetradecanoyl, n-C14:0) → Carbon dioxide + phosphatidylethanolamine (ditetradecanoyl, n-C14:0) | cytosol | 4.1.1.65 | AB210_RS14535 | -
6-carboxyhexanoate-CoA ligase | ATP + Coenzyme A + Pimelate → AMP + Pimeloyl-CoA + Diphosphate | cytosol | 6.2.1.14 | - | -
diacylglycerol kinase (n-C12:0) | 1,2-Diacyl-sn-glycerol (didodecanoyl, n-C12:0) + ATP → ADP + proton + 1,2-didodecanoyl-sn-glycerol 3-phosphate | cytosol | 2.7.1.107 | AB210_RS06970 | -
diacylglycerol kinase (n-C14:0) | 1,2-Diacyl-sn-glycerol (ditetradecanoyl, n-C14:0) + ATP → ADP + proton + 1,2-ditetradecanoyl-sn-glycerol 3-phosphate | cytosol | 2.7.1.107 | AB210_RS06970 | -
diacylglycerol kinase (n-C14:1) | 1,2-Diacyl-sn-glycerol (ditetradec-7-enoyl, n-C14:1) + ATP → ADP + proton + 1,2-ditetradec-7-enoyl-sn-glycerol 3-phosphate | cytosol | 2.7.1.107 | AB210_RS06970 | -
diacylglycerol kinase (n-C16:0) | 1,2-Diacyl-sn-glycerol (dihexadecanoyl, n-C16:0) + ATP → ADP + proton + 1,2-dihexadecanoyl-sn-glycerol 3-phosphate | cytosol | 2.7.1.107 | AB210_RS06970 | -
diacylglycerol kinase (n-C16:1) | 1,2-Diacyl-sn-glycerol (dihexadec-9-enoyl, n-C16:1) + ATP → ADP + proton + 1,2-dihexadec-9-enoyl-sn-glycerol 3-phosphate | cytosol | 2.7.1.107 | AB210_RS06970 | -
diacylglycerol kinase (n-C18:0) | 1,2-Diacyl-sn-glycerol (dioctadecanoyl, n-C18:0) + ATP → ADP + proton + 1,2-dioctadecanoyl-sn-glycerol 3-phosphate | cytosol | 2.7.1.107 | AB210_RS06970 | -
diacylglycerol kinase (n-C18:1) | 1,2-Diacyl-sn-glycerol (dioctadec-11-enoyl, n-C18:1) + ATP → ADP + proton + 1,2-dioctadec-11-enoyl-sn-glycerol 3-phosphate | cytosol | 2.7.1.107 | AB210_RS06970 | -
Glycerophosphodiester Phosphodiesterase (Glycerophosphocholine) | sn-Glycero-3-phosphocholine + Water → Choline + Glycerol 3-phosphate + proton | cytosol | 3.1.4.2, 3.1.4.46 | AB210_RS21895 or AB210_RS19975 or AB210_RS06960 | -
anteisoheptadecanoyl-Diacylglycerol kinase | 1,2-Dianteisoheptadecanoyl-sn-glycerol + ATP → ADP + proton + 1,2-dianteisoheptadecanoyl-sn-glycerol 3-phosphate (14-methyl-hexadecanoyl, anteiso-C17) | cytosol | 2.7.1.107 | AB210_RS06970 | -
anteisopentadecanoyl-Diacylglycerol kinase | 1,2-Dianteisopentadecanoyl-sn-glycerol + ATP → ADP + proton + 1,2-dianteisopentadecanoyl-sn-glycerol 3-phosphate (12-methyl-tetradecanoyl, anteiso-C15) | cytosol | 2.7.1.107 | AB210_RS06970 | -
isoheptadecanoyl-Diacylglycerol kinase | 1,2-Diisoheptadecanoyl-sn-glycerol + ATP → ADP + proton + 1,2-diisoheptadecanoyl-sn-glycerol 3-phosphate (15-methyl-hexadecanoyl, iso-C17) | cytosol | 2.7.1.107 | AB210_RS06970 | -
isohexadecanoyl-Diacylglycerol kinase | 1,2-Diisohexadecanoyl-sn-glycerol + ATP → ADP + proton + 1,2-diisohexadecanoyl-sn-glycerol 3-phosphate (14-methyl-pentadecanoyl, iso-C16) | cytosol | 2.7.1.107 | AB210_RS06970 | -
isopentadecanoyl-Diacylglycerol kinase | 1,2-Diisopentadecanoyl-sn-glycerol + ATP → ADP + proton + 1,2-diisopentadecanoyl-sn-glycerol 3-phosphate (13-methyl-tetradecanoyl, iso-C15) | cytosol | 2.7.1.107 | AB210_RS06970 | -
isotetradecanoyl-Diacylglycerol kinase | 1,2-Diisotetradecanoyl-sn-glycerol + ATP → ADP + proton + 1,2-diisotetradecanoyl-sn-glycerol 3-phosphate (12-methyl-tridecanoyl, iso-C14) | cytosol | 2.7.1.107 | AB210_RS06970 | -
Lysophospholipase L1 (2-acylglycerophosphoethanolamine, n-C12:0) | 1-Acyl-sn-glycero-3-phosphoethanolamine (n-C12:0) + Water → laurate + sn-Glycero-3-phosphoethanolamine + proton | cytosol | 3.1.1.5 | AB210_RS15060 or AB210_RS14220 or AB210_RS20180 or AB210_RS22050 | -
Glycerophosphodiester phosphodiesterase (Glycerophosphoethanolamine) | sn-Glycero-3-phosphoethanolamine + Water → Ethanolamine + Glycerol 3-phosphate + proton | cytosol | 3.1.4.46 | AB210_RS19975 or AB210_RS21895 or AB210_RS06960 | -
Lysophospholipase L1 (2-acylglycerophosphoethanolamine, n-C14:0) | 1-Acyl-sn-glycero-3-phosphoethanolamine (n-C14:0) + Water → sn-Glycero-3-phosphoethanolamine + proton + tetradecanoate (n-C14:0) | cytosol | 3.1.1.5 | AB210_RS15060 or AB210_RS14220 or AB210_RS22050 or AB210_RS20180 | -
Lysophospholipase L1 (2-acylglycerophosphoethanolamine, n-C14:1) | 1-Acyl-sn-glycero-3-phosphoethanolamine (n-C14:1) + Water → sn-Glycero-3-phosphoethanolamine + proton + tetradecenoate (n-C14:1) | cytosol | 3.1.1.5 | AB210_RS15060 or AB210_RS14220 or AB210_RS20180 or AB210_RS22050 | -
Lysophospholipase L1 (2-acylglycerophosphoethanolamine, n-C16:0) | 1-Acyl-sn-glycero-3-phosphoethanolamine (n-C16:0) + Water → sn-Glycero-3-phosphoethanolamine + proton + Hexadecanoate (n-C16:0) | cytosol | 3.1.1.5 | AB210_RS15060 or AB210_RS14220 or AB210_RS20180 or AB210_RS22050 | -
Lysophospholipase L1 (2-acylglycerophosphoethanolamine, n-C16:1) | 1-Acyl-sn-glycero-3-phosphoethanolamine (n-C16:1) + Water → sn-Glycero-3-phosphoethanolamine + proton + Hexadecenoate (n-C16:1) | cytosol | 3.1.1.5 | AB210_RS15060 or AB210_RS22050 or AB210_RS20180 or AB210_RS14220 | -
Lysophospholipase L1 (2-acylglycerophosphoethanolamine, n-C18:0) | 1-Acyl-sn-glycero-3-phosphoethanolamine (n-C18:0) + Water → sn-Glycero-3-phosphoethanolamine + proton + octadecanoate (n-C18:0) | cytosol | 3.1.1.5 | AB210_RS15060 or AB210_RS14220 or AB210_RS22050 or AB210_RS20180 | -
Lysophospholipase L1 (2-acylglycerophosphoethanolamine, n-C18:1) | 1-Acyl-sn-glycero-3-phosphoethanolamine (n-C18:1) + Water → sn-Glycero-3-phosphoethanolamine + proton + octadecenoate (n-C18:1) | cytosol | 3.1.1.5 | AB210_RS15060 or AB210_RS20180 or AB210_RS22050 or AB210_RS14220 | -
Lysophospholipase L1 (2-acylglycerophosphoglycerol, n-C12:0) | 1-Acyl-sn-glycero-3-phosphoglycerol (n-C12:0) + Water → laurate + Glycerophosphoglycerol + proton | cytosol | 3.1.1.5 | AB210_RS15060 or AB210_RS22050 or AB210_RS20180 or AB210_RS14220 | -
Glycerophosphodiester phosphodiesterase (Glycerophosphoglycerol) | Glycerophosphoglycerol + Water → Glycerol 3-phosphate + Glycerol + proton | cytosol | 3.1.4.46 | AB210_RS21895 or AB210_RS19975 or AB210_RS06960 | -
Lysophospholipase L1 (2-acylglycerophosphoglycerol, n-C14:0) | 1-Acyl-sn-glycero-3-phosphoglycerol (n-C14:0) + Water → Glycerophosphoglycerol + proton + tetradecanoate (n-C14:0) | cytosol | 3.1.1.5 | AB210_RS14220 or AB210_RS22050 or AB210_RS20180 or AB210_RS15060 | -
Lysophospholipase L1 (2-acylglycerophosphoglycerol, n-C14:1) | 1-Acyl-sn-glycero-3-phosphoglycerol (n-C14:1) + Water → Glycerophosphoglycerol + proton + tetradecenoate (n-C14:1) | cytosol | 3.1.1.5 | AB210_RS20180 or AB210_RS22050 or AB210_RS14220 or AB210_RS15060 | -
Lysophospholipase L1 (2-acylglycerophosphoglycerol, n-C16:0) | 1-Acyl-sn-glycero-3-phosphoglycerol (n-C16:0) + Water → Glycerophosphoglycerol + proton + Hexadecanoate (n-C16:0) | cytosol | 3.1.1.5 | AB210_RS15060 or AB210_RS14220 or AB210_RS20180 or AB210_RS22050 | -
Lysophospholipase L1 (2-acylglycerophosphoglycerol, n-C16:1) | 1-Acyl-sn-glycero-3-phosphoglycerol (n-C16:1) + Water → Glycerophosphoglycerol + proton + Hexadecenoate (n-C16:1) | cytosol | 3.1.1.5 | AB210_RS20180 or AB210_RS22050 or AB210_RS14220 or AB210_RS15060 | -
Lysophospholipase L1 (2-acylglycerophosphoglycerol, n-C18:0) | 1-Acyl-sn-glycero-3-phosphoglycerol (n-C18:0) + Water → Glycerophosphoglycerol + proton + octadecanoate (n-C18:0) | cytosol | 3.1.1.5 | AB210_RS14220 or AB210_RS20180 or AB210_RS22050 or AB210_RS15060 | -
Lysophospholipase L1 (2-acylglycerophosphoglycerol, n-C18:1) | 1-Acyl-sn-glycero-3-phosphoglycerol (n-C18:1) + Water → Glycerophosphoglycerol + proton + octadecenoate (n-C18:1) | cytosol | 3.1.1.5 | AB210_RS15060 or AB210_RS20180 or AB210_RS22050 or AB210_RS14220 | -
Lysophospholipase L2 (2-acylglycerophosphotidate, n-C12:0) | 2-dodecanoyl-sn-glycerol 3-phosphate + Water → laurate + Glycerol 3-phosphate + 2 proton | cytosol | 3.1.1.5 | AB210_RS14220 or AB210_RS20180 or AB210_RS22050 or AB210_RS15060 | -
Lysophospholipase L2 (2-acylglycerophosphotidate, n-C14:0) | 2-tetradecanoyl-sn-glycerol 3-phosphate + Water → Glycerol 3-phosphate + 2 proton + tetradecanoate (n-C14:0) | cytosol | 3.1.1.5 | AB210_RS15060 or AB210_RS14220 or AB210_RS20180 or AB210_RS22050 | -
Lysophospholipase L2 (2-acylglycerophosphotidate, n-C14:1) | 2-tetradec-7-enoyl-sn-glycerol 3-phosphate + Water → Glycerol 3-phosphate + 2 proton + tetradecenoate (n-C14:1) | cytosol | 3.1.1.5 | AB210_RS14220 or AB210_RS22050 or AB210_RS20180 or AB210_RS15060 | -
Lysophospholipase L2 (2-acylglycerophosphotidate, n-C16:0) | 2-hexadecanoyl-sn-glycerol 3-phosphate + Water → Glycerol 3-phosphate + 2 proton + Hexadecanoate (n-C16:0) | cytosol | 3.1.1.5 | AB210_RS14220 or AB210_RS22050 or AB210_RS20180 or AB210_RS15060 | -
Lysophospholipase L2 (2-acylglycerophosphotidate, n-C16:1) | 2-hexadec-9-enoyl-sn-glycerol 3-phosphate + Water → Glycerol 3-phosphate + 2 proton + Hexadecenoate (n-C16:1) | cytosol | 3.1.1.5 | AB210_RS20180 or AB210_RS22050 or AB210_RS14220 or AB210_RS15060 | -
Lysophospholipase L2 (2-acylglycerophosphotidate, n-C18:0) | 2-octadecanoyl-sn-glycerol 3-phosphate + Water → Glycerol 3-phosphate + 2 proton + octadecanoate (n-C18:0) | cytosol | 3.1.1.5 | AB210_RS15060 or AB210_RS14220 or AB210_RS22050 or AB210_RS20180 | -
Lysophospholipase L2 (2-acylglycerophosphotidate, n-C18:1) | 2-octadec-11-enoyl-sn-glycerol 3-phosphate + Water → Glycerol 3-phosphate + 2 proton + octadecenoate (n-C18:1) | cytosol | 3.1.1.5 | AB210_RS22050 or AB210_RS20180 or AB210_RS14220 or AB210_RS15060 | -
Lysophospholipase L2 (2-acylglycerophosphoethanolamine, n-C12:0) | 2-Acyl-sn-glycero-3-phosphoethanolamine (n-C12:0) + Water → laurate + sn-Glycero-3-phosphoethanolamine + proton | cytosol | 3.1.1.5 | AB210_RS14220 or AB210_RS20180 or AB210_RS22050 or AB210_RS15060 | -
Lysophospholipase L2 (2-acylglycerophosphoethanolamine, n-C14:0) | 2-Acyl-sn-glycero-3-phosphoethanolamine (n-C14:0) + Water → sn-Glycero-3-phosphoethanolamine + proton + tetradecanoate (n-C14:0) | cytosol | 3.1.1.5 | AB210_RS20180 or AB210_RS22050 or AB210_RS14220 or AB210_RS15060 | -
Lysophospholipase L2 (2-acylglycerophosphoethanolamine, n-C14:1) | 2-Acyl-sn-glycero-3-phosphoethanolamine (n-C14:1) + Water → sn-Glycero-3-phosphoethanolamine + proton + tetradecenoate (n-C14:1) | cytosol | 3.1.1.5 | AB210_RS22050 or AB210_RS20180 or AB210_RS14220 or AB210_RS15060 | -
Lysophospholipase L2 (2-acylglycerophosphoethanolamine, n-C16:0) | 2-Acyl-sn-glycero-3-phosphoethanolamine (n-C16:0) + Water → sn-Glycero-3-phosphoethanolamine + proton + Hexadecanoate (n-C16:0) | cytosol | 3.1.1.5 | AB210_RS15060 or AB210_RS20180 or AB210_RS22050 or AB210_RS14220 | -
Lysophospholipase L2 (2-acylglycerophosphoethanolamine, n-C16:1) | 2-Acyl-sn-glycero-3-phosphoethanolamine (n-C16:1) + Water → sn-Glycero-3-phosphoethanolamine + proton + Hexadecenoate (n-C16:1) | cytosol | 3.1.1.5 | AB210_RS15060 or AB210_RS22050 or AB210_RS20180 or AB210_RS14220 | -
Lysophospholipase L2 (2-acylglycerophosphoethanolamine, n-C18:0) | 2-Acyl-sn-glycero-3-phosphoethanolamine (n-C18:0) + Water → sn-Glycero-3-phosphoethanolamine + proton + octadecanoate (n-C18:0) | cytosol | 3.1.1.5 | AB210_RS14220 or AB210_RS22050 or AB210_RS20180 or AB210_RS15060 | -
Lysophospholipase L2 (2-acylglycerophosphoethanolamine, n-C18:1) | 2-Acyl-sn-glycero-3-phosphoethanolamine (n-C18:1) + Water → sn-Glycero-3-phosphoethanolamine + proton + octadecenoate (n-C18:1) | cytosol | 3.1.1.5 | AB210_RS14220 or AB210_RS22050 or AB210_RS20180 or AB210_RS15060 | -
Lysophospholipase L2 (2-acylglycerophosphoglycerol, n-C12:0) | 2-Acyl-sn-glycero-3-phosphoglycerol (n-C12:0) + Water → laurate + Glycerophosphoglycerol + proton | cytosol | 3.1.1.5 | AB210_RS14220 or AB210_RS22050 or AB210_RS20180 or AB210_RS15060 | -
Lysophospholipase L2 (2-acylglycerophosphoglycerol, n-C14:0) | 2-Acyl-sn-glycero-3-phosphoglycerol (n-C14:0) + Water → Glycerophosphoglycerol + proton + tetradecanoate (n-C14:0) | cytosol | 3.1.1.5 | AB210_RS14220 or AB210_RS20180 or AB210_RS22050 or AB210_RS15060 | -
Lysophospholipase L2 (2-acylglycerophosphoglycerol, n-C14:1) | 2-Acyl-sn-glycero-3-phosphoglycerol (n-C14:1) + Water → Glycerophosphoglycerol + proton + tetradecenoate (n-C14:1) | cytosol | 3.1.1.5 | AB210_RS14220 or AB210_RS22050 or AB210_RS20180 or AB210_RS15060 | -
Lysophospholipase L2 (2-acylglycerophosphoglycerol, n-C16:0) | 2-Acyl-sn-glycero-3-phosphoglycerol (n-C16:0) + Water → Glycerophosphoglycerol + proton + Hexadecanoate (n-C16:0) | cytosol | 3.1.1.5 | AB210_RS15060 or AB210_RS14220 or AB210_RS20180 or AB210_RS22050 | -
Lysophospholipase L2 (2-acylglycerophosphoglycerol, n-C16:1) | 2-Acyl-sn-glycero-3-phosphoglycerol (n-C16:1) + Water → Glycerophosphoglycerol + proton + Hexadecenoate (n-C16:1) | cytosol | 3.1.1.5 | AB210_RS15060 or AB210_RS14220 or AB210_RS22050 or AB210_RS20180 | -
Lysophospholipase L2 (2-acylglycerophosphoglycerol, n-C18:0) | 2-Acyl-sn-glycero-3-phosphoglycerol (n-C18:0) + Water → Glycerophosphoglycerol + proton + octadecanoate (n-C18:0) | cytosol | 3.1.1.5 | AB210_RS15060 or AB210_RS14220 or AB210_RS20180 or AB210_RS22050 | -
Lysophospholipase L2 (2-acylglycerophosphoglycerol, n-C18:1) | 2-Acyl-sn-glycero-3-phosphoglycerol (n-C18:1) + Water → Glycerophosphoglycerol + proton + octadecenoate (n-C18:1) | cytosol | 3.1.1.5 | AB210_RS20180 or AB210_RS22050 or AB210_RS14220 or AB210_RS15060 | -